Sinorhizobium_meliloti_1021_SEED_model (Unsaif/metabolic_modelling_advancements): Lysine degradation
Organism: Sinorhizobium meliloti 1021
6 reactions and 8 genes.
The model file names no subsystems; reactions are grouped by the subsystem or pathway that their identifiers have in BiGG, VMH, KEGG or MetaCyc, so a group may be only a fragment of its pathway.

reaction | equation | compartment | EC | gene rule | PMID
rxn00868_c0: Butanoyl-CoA:(acceptor) 2,3-oxidoreductase | H+ + Crotonyl-CoA + NADH → NAD + Butyryl-CoA | cytosol_0 | 1.3.99.2 | sma1400 or smc01639 or sma2091 | -
rxn00321_c0: L-Lysine 2,3-aminomutase | L-Lysine ⇌ L-beta-Lysine | cytosol_0 | 5.4.3.2 | smc00355 | -
rxn00322_c0: L-Lysine carboxy-lyase | H+ + L-Lysine → CO2 + Cadaverine | cytosol_0 | 4.1.1.18 | sma0682 or smc02983 | -
rxn01630_c0: 5-Aminopentanamide amidohydrolase | H2O + 5-Aminopentanamide → NH3 + 5-Aminopentanoate | cytosol_0 | 3.5.1.30 | smc01962 | -
rxn01580_c0: L-Pipecolate:oxygen 1,6-oxidoreductase | L-Pipecolate + O2 → delta1-Piperideine-6-L-carboxylate + H2O2 | cytosol_0 | 1.5.3.7 | smc01576 | -
rxn02916_c0: 6-Amino-2-oxohexanoate cyclation | 2-Oxo-6-aminocaproate → delta1-Piperideine-2-carboxylate + H+ + H2O | cytosol_0 | - | none (spontaneous) | -